Cardiolipin Biosynthesis CL(20:4(5Z,8Z,11Z,14Z)/16:1(9Z)/18:2(9Z,12Z)/18:1(9Z)) (SMP0688878)

Organism: Rattus norvegicus
Category: Metabolite Pathway / Metabolic

Description:
Cardiolipin (CL) is an important component of the inner mitochondrial membrane where it constitutes about 20% of the total lipid composition. It is essential for the optimal function of numerous enzymes that are involved in mitochondrial energy metabolism (Wikipedia). Cardiolipin biosynthesis occurs mainly in the mitochondria, but there also exists an alternative synthesis route for CDP-diacylglycerol that takes place in the endoplasmic reticulum. This second route may supplement this pathway. All membrane-localized enzymes are coloured dark green in the image. First, dihydroxyacetone phosphate (or glycerone phosphate) from glycolysis is used by the cytosolic enzyme glycerol-3-phosphate dehydrogenase [NAD(+)] to synthesize sn-glycerol 3-phosphate. Second, the mitochondrial outer membrane enzyme glycerol-3-phosphate acyltransferase esterifies an acyl-group to the sn-1 position of sn-glycerol 3-phosphate to form 1-acyl-sn-glycerol 3-phosphate (lysophosphatidic acid or LPA). Third, the enzyme 1-acyl-sn-glycerol-3-phosphate acyltransferase converts LPA into phosphatidic acid (PA or 1,2-diacyl-sn-glycerol 3-phosphate) by esterifying an acyl-group to the sn-2 position of the glycerol backbone. PA is then transferred to the inner mitochondrial membrane to continue cardiolipin synthesis. Fourth, magnesium-dependent phosphatidate cytidylyltransferase catalyzes the conversion of PA into CDP-diacylglycerol. Fifth, CDP-diacylglycerol--glycerol-3-phosphate 3-phosphatidyltransferase synthesizes phosphatidylglycerophosphate (PGP). Sixth, phosphatidylglycerophosphatase and protein-tyrosine phosphatase dephosphorylates PGP to form phosphatidylglycerol (PG). Last, cardiolipin synthase catalyzes the synthesis of cardiolipin by transferring a phosphatidyl group from a second CDP-diacylglycerol to PG. It requires a divalent metal cation cofactor.

References:
PMID 15057822, PMID 22673903, PMID 15489334, PMID 15632090